One subsystem of 1249650.3 (emmamglass/Bacterial_Pathogens_GENRE_Database), a genome-scale metabolic model of Ehrlichia chaffeensis str. West Paces: 10 reactions and 9 genes.
The model file names no subsystems; reactions are grouped by the subsystem or pathway that their identifiers have in BiGG, VMH, KEGG or MetaCyc, so a group may be only a fragment of its pathway.
Gene identifiers with a prefix, such as echa:ECHHL_0489, appear to be sequence matches in KEGG and can belong to other species.

- NADP + 2-C-methyl-D-erythritol4-phosphate ⇌ NADPH + H+ + 1-deoxy-D-xylulose5-phosphate in the cytosol. 1-Deoxy-D-xylulose-5-phosphate isomeroreductase (EC 1.1.1.267), encoded by echa:ECHHL_0489.
- S-Farnesyl protein + H2O ⇌ Peptide + Protein C-terminal S-farnesyl-L-cysteine in the cytosol. CAAX protease (EC 3.4.22.-, 3.4.24.84), encoded by pab:PAB0555.
- 2-C-methyl-D-erythritol2-4-cyclodiphosphate + 2 H+ + 2 Reducedferredoxin ⇌ H2O + 1-Hydroxy-2-methyl-2-butenyl 4-diphosphate + 2 Oxidizedferredoxin in the cytosol. (E)-4-hydroxy-3-methylbut-2-en-1-yl-diphosphate:oxidized ferredoxin (EC 1.17.7.1), encoded by echa:ECHHL_0491.
- 1-Hydroxy-2-methyl-2-butenyl 4-diphosphate + NADH + H+ → DMAPP + H2O + NAD in the cytosol. (E)-4-hydroxy-3-methylbut-2-en-1-yl diphosphate reductase (EC 1.17.1.2), encoded by ech:ECH_0502 or sth:STH1670.
- Isopentenyldiphosphate + DMAPP → PPi + H+ + Geranyldiphosphate in the cytosol. (2E,6E)-farnesyl diphosphate synthetase (EC 2.5.1.1), encoded by ech:ECH_0455.
- Geranyldiphosphate + Isopentenyldiphosphate → PPi + H+ + Farnesyldiphosphate in the cytosol. (2E,6E)-farnesyl diphosphate synthase (EC 2.5.1.10), encoded by ech:ECH_0455.
- Farnesyldiphosphate + 5 Isopentenyldiphosphate → Farnesylfarnesylgeraniol + 5 PPi + 5 H+ in the cytosol. (2E,6E)-Farnesyl-Diphosphate:Isopentenyl-Diphosphate Farnesyltranstransferase (Adding 5 Isopentenyl Units) (EC 2.5.1.90), encoded by ech:ECH_0088.
- NADPH + H+ + 1-Hydroxy-2-methyl-2-butenyl 4-diphosphate → Isopentenyldiphosphate + H2O + NADP in the cytosol. (E)-4-hydroxy-3-methylbut-2-en-1-yl diphosphate reductase (EC 1.17.1.2), encoded by ech:ECH_0502 or sth:STH1670.
- ATP + 4--cytidine5-diphospho-2-C-methyl-D-erythritol ⇌ 2-phospho-4--cytidine5-diphospho-2-C-methyl-D-erythritol + ADP + H+ in the cytosol. Cdp-Me Kinase (EC 2.7.1.148), encoded by ech:ECH_0757.
- CMP + 2-C-methyl-D-erythritol2-4-cyclodiphosphate → 2-phospho-4--cytidine5-diphospho-2-C-methyl-D-erythritol in the cytosol. 2-C-methyl-D-erythritol 2,4-cyclodiphosphate synthase (EC 4.6.1.12), encoded by ech:ECH_0156.

Genes: ech:ECH_0502, sth:STH1670, ech:ECH_0088, echa:ECHHL_0489, pab:PAB0555, echa:ECHHL_0491, ech:ECH_0757, ech:ECH_0156, ech:ECH_0455

Subsystem: Terpenoid backbone biosynthesis